AGORA2 Neisseria flavescens SK114: Ubiquinone and other terpenoid-quinone biosynthesis
Organism: Neisseria flavescens SK114
13 reactions and 11 genes.
Reactions are grouped by the subsystem they have in other AGORA2 strains.

1. S-adenosylmethione:2-demthylmenaquinole methyltransferase (menaquinone 8), EC 2.1.1.163
   2-Demethylmenaquinol 8 + S-Adenosyl-L-methionine → S-Adenosyl-L-homocysteine + H+ + Menaquinol 8  (cytoplasm)
   Genes: 596320.3.peg.1412

2. S-adenosylmethione:2-demthylmenaquinone methyltransferase (menaquinone 8)
   2-Demethylmenaquinone 8 + S-Adenosyl-L-methionine ⇌ S-Adenosyl-L-homocysteine + H+ + Menaquinone 8  (cytoplasm)
   Genes: 596320.3.1412.peg

3. 3-demethylubiquinone-9 3-o-methyltransferase, EC 2.1.1.64
   S-Adenosyl-L-methionine + 2-Octaprenyl-3-methyl-5-hydroxy-6-methoxy-1,4-benzoquinone ⇌ S-Adenosyl-L-homocysteine + Ubiquinone-8  (cytoplasm)
   Genes: 596320.3.599_11.peg or 596320.3.599_11.peg

4. 2-heptaprenyl-1,4-naphthoquinone methyltransferase (EC 2.1.1.163), EC 2.1.1.-
   S-Adenosyl-L-methionine + Demethylphylloquinone ⇌ S-Adenosyl-L-homocysteine + H+ + phylloquinone  (cytoplasm)
   Genes: g.2606.peg.851

5. Chorismate pyruvate lyase, EC 4.1.3.40
   chorismate → 4-hydroxybenzoate + Pyruvate  (cytoplasm)
   Genes: 596320.3.1165_1.peg

6. Hydroxybenzoate octaprenyltransferase, EC 2.5.1.39
   4-hydroxybenzoate + all-trans-Octaprenyl diphosphate → 3-Octaprenyl-4-hydroxybenzoate + Diphosphate  (cytoplasm)
   Genes: 596320.3.1166_4.peg

7. Octaprenyl-hydroxybenzoate decarboxylase, EC 4.1.1.-
   3-Octaprenyl-4-hydroxybenzoate + H+ → 2-Octaprenylphenol + CO2  (cytoplasm)
   Genes: 596320.3.1623_6.peg

8. 2-Octaprenylphenol hydroxylase
   2-Octaprenylphenol + 0.5 O2 → 2-Octaprenyl-6-hydroxyphenol  (cytoplasm)
   Genes: 596320.3.peg.834

9. 2-octaprenyl-6-hydroxyphenol methylase, EC 2.1.1.222, 2.1.1.64
   2-Octaprenyl-6-hydroxyphenol + S-Adenosyl-L-methionine → 2-Octaprenyl-6-methoxyphenol + S-Adenosyl-L-homocysteine + H+  (cytoplasm)
   Genes: 596320.3.599_11.peg or 596320.3.599_11.peg

10. 2-octaprenyl-6-methoxyphenol hydroxylase, EC 1.14.13.-
   2-Octaprenyl-6-methoxyphenol + O2 → 2-Octaprenyl-6-methoxy-1,4-benzoquinone + H2O  (cytoplasm)
   Genes: 596320.3.2096.peg

11. 2-Octaprenyl-6-methoxy-benzoquinol methylase, EC 2.1.1.201
   2-Octaprenyl-6-methoxy-1,4-benzoquinol + S-Adenosyl-L-methionine → 2-Octaprenyl-3-methyl-6-methoxy- 1,4-benzoquinol + S-Adenosyl-L-homocysteine + H+  (cytoplasm)
   Genes: 596320.3.peg.1412

12. 2-Octaprenyl-3-methyl-6-methoxy-1,4-benzoquinol hydroxylase
   2-Octaprenyl-3-methyl-6-methoxy- 1,4-benzoquinol + 0.5 O2 → 2-Octaprenyl-3-methyl-5-hydroxy-6-methoxy-1,4-benzoquinol  (cytoplasm)
   Genes: 596320.3.peg.2096

13. 3-Dimethylubiquinonol 3-methyltransferase, EC 2.1.1.64
   2-Octaprenyl-3-methyl-5-hydroxy-6-methoxy-1,4-benzoquinol + S-Adenosyl-L-methionine → S-Adenosyl-L-homocysteine + H+ + Ubiquinol-8  (cytoplasm)
   Genes: 596320.3.peg.599